Streptomycin biosynthesis in Cronobacter sakazakii (strain ATCC BAA-894)
Subsystem of Path2Models BMID000000141300, a genome-scale metabolic model of Cronobacter sakazakii (strain ATCC BAA-894). It holds 6 reactions and 8 genes.
The model assigns no subsystems; reactions are grouped by the KEGG pathway of their KEGG reaction, so a group may be only a fragment of its pathway. Arrows are two-way because the pipeline did not curate directions.

reaction | equation | compartment | EC | gene rule | PMID
ATP:D-glucose 6-phosphotransferase | H(+) + beta-D-glucose 6-phosphate(2-) + ADP ⇌ ATP + D-glucopyranose | intracellular | 2.7.1.1, 2.7.1.2 | ESA_00852 | -
dTDPglucose 4,6-hydro-lyase | H2O + dTDP-4-dehydro-6-deoxy-alpha-D-glucose ⇌ dTDP-alpha-D-glucose | intracellular | 4.2.1.46 | ESA_01178 or MetaCyc_GJ80_1173_MONOMER | -
dTTP:alpha-D-glucose-1-phosphate thymidylyltransferase | H(+) + diphosphate(3-) + dTDP-alpha-D-glucose ⇌ H(+) + dTTP(3-) + alpha-D-glucose 1-phosphate(2-) | intracellular | 2.7.7.24, 2.7.7.33 | ESA_01179 or MetaCyc_GJ80_1174_MONOMER | -
alpha-D-Glucose 1-phosphate 1,6-phosphomutase | beta-D-glucose 6-phosphate(2-) ⇌ alpha-D-glucose 1-phosphate(2-) | intracellular | 5.4.2.2, 5.4.2.5 | ESA_02648 | -
1D-myo-inositol-3-phosphate lyase (isomerizing) | beta-D-glucose 6-phosphate(2-) ⇌ 1D-myo-inositol 3-phosphate(2-) | intracellular | 5.5.1.4 | - | -
1D-myo-Inositol 3-phosphate phosphohydrolase | H2O + 1D-myo-inositol 3-phosphate(2-) ⇌ myo-inositol + phosphate | intracellular | 3.1.3.25 | ESA_00718 or MetaCyc_GJ80_712_MONOMER | -

Genes: ESA_00852, ESA_00718, MetaCyc_GJ80_712_MONOMER, ESA_01178, MetaCyc_GJ80_1173_MONOMER, ESA_01179, MetaCyc_GJ80_1174_MONOMER, ESA_02648